Organism: Saccharomyces cerevisiae
Category: Metabolite Pathway / Metabolic

Description
The biosynthesis of cardiolipin (CL) begins in the endoplasmic reticulum. Glycerone phosphate interacts with an NADPH resulting in the release of NADP and glycerol 3-phosphate. Glycerol 3-phosphate reacts with glycerol-3-phosphate O-acyltransferase resulting in the release of 1-acyl-sn-glycerol 3-phosphate (lysophosphatidic acid or LysoPA). The resulting compound reacts with an acyl-CoA via lysophosphatidate acyltransferase, resulting in the release of a phosphatidic acid (PA or 1,2-diacyl-sn-glycerol 3-phosphate). Phosphatidic acid is transported to the mitochondrial outer membrane. Once in, it gets transported into the mitochondrial inner membrane. The phosphatidic acid reacts with cytidine triphosphate through a phosphatidate cytidyltransferase resulting in the release of a CDP-diacylglycerol (CDP-DG). The resulting compound reacts with a glycerol 3-phosphate through a CDP-diacylglycerol-glycerol-3-phosphate 3-phosphatidyltransferase resulting in the release of cytidine monophosphate and phosphatidylglycerophosphate (PGP). PGP reacts with phosphatidylglycerophosphatase GEP4 resulting in the release of phosphatidylglycerol (PG). PG reacts with a CDP-DG through a cardiolipin synthase resulting in the release of CL and cytidine monophosphate. Cardiolipin remodelling begins with the removal of an acyl chain to form 1-monolysocardiolipin (1-MLCL) via the lipase Cld1p. This is followed by the enzyme Taz1p transferring an acyl chain from a phospholipid (e.g. phosphatidylcholine) to reform cardiolipin.

Reactions and transport
1. Hydrogen Ion + Glycerone phosphate + NADPH => NADP + Glycerol 3-phosphate
2. (2E)-Hexadecenoyl-CoA + Glycerol 3-phosphate => Coenzyme A + 1-palmitoylglycerol 3-phosphate; enzyme: Glycerol-3-phosphate O-acyltransferase (GPT2, SCT1)
3. Palmityl-CoA + 1-palmitoylglycerol 3-phosphate => Coenzyme A + PA(12:0/16:0); enzyme: oleoyl-CoA: lysophosphatidate acyltransferase (LOA1, ALE1, TGL4, SLC1, TGL5)
4. Transport: PA(12:0/16:0) [Mitochondrial Outer Membrane] => PA(12:0/16:0) [Inner Membrane]; transporter: Ups1/Mdm35p heterodimer (UPS1, MDM35)
5. Transport: PA(12:0/16:0) [Endoplasmic Reticulum] => PA(12:0/16:0) [Mitochondrial Outer Membrane]; transporter: ERMES COMPLEX (MMM1, MDM12, MDM10, MDM34)
6. PA(12:0/16:0) + Cytidine triphosphate + Hydrogen Ion => CDP-DG(12:0/16:0) + Pyrophosphate; enzyme: Phosphatidate cytidylyltransferase (CDS1, TAM41); EC 2.7.7.41
7. CDP-DG(12:0/16:0) + Glycerol 3-phosphate => Cytidine monophosphate + PGP(16:0/16:0) + Hydrogen Ion; enzyme: CDP-diacylglycerol--glycerol-3-phosphate 3-phosphatidyltransferase (PGS1); EC 2.7.8.5
8. Water + PGP(16:0/16:0) => PG(16:0/16:0) + Phosphate; enzyme: Phosphatidylglycerophosphatase GEP4, mitochondrial (GEP4); EC 3.1.3.27
9. PG(16:0/16:0) + CDP-DG(16:0/28:1(9Z)) => Cytidine monophosphate + Hydrogen Ion + CL(12:0/16:0/16:0/28:1(9Z)); enzyme: Cardiolipin synthase (CMP-forming) (CRD1); EC 2.7.8.41
10. CL(12:0/16:0/16:0/28:1(9Z)) => CL(12:0/16:0/16:0/28:1(9Z)) (the change is not specified)
11. CL(12:0/16:0/16:0/28:1(9Z)) => 1-MLCL(0:0/12:0/16:0/16:0); enzyme: lipase Cldp1 (CENPK1137D_3078)
12. 1-MLCL(0:0/12:0/16:0/16:0) => 2-MLCL(12:0/16:0/16:0/0:0)
13. 2-MLCL(12:0/16:0/16:0/0:0) => 2-MLCL(12:0/16:0/16:0/0:0) (the change is not specified)
14. 2-MLCL(12:0/16:0/16:0/0:0) => CL(12:0/16:0/16:0/28:1(9Z)); enzyme: transacylase Taz1p (CENPK1137D_1833)

Proteins
Glycerol-3-phosphate O-acyltransferase 2 (GPT2, P36148); Glycerol-3-phosphate O-acyltransferase 1 (SCT1, P32784); acyl-CoA:lyso-phospholipid acyltransferase (ALE1, Q08548); Probable 1-acyl-sn-glycerol-3-phosphate acyltransferase (SLC1, P33333); Lipase 4 (TGL4, P36165); Lysophosphatidic acid:oleoyl-CoA acyltransferase 1 (LOA1, Q06508); Lipase 5 (TGL5, Q12043); CDP-diacylglycerol--glycerol-3-phosphate 3-phosphatidyltransferase (PGS1, P25578); Phosphatidate cytidylyltransferase, mitochondrial (TAM41, P53230); Phosphatidylglycerophosphatase GEP4, mitochondrial (GEP4, P38812); Protein UPS1, mitochondrial (UPS1, Q05776); Mitochondrial distribution and morphology protein 34 (MDM34, P53083); Phosphatidate cytidylyltransferase (CDS1, P38221); Mitochondrial distribution and morphology protein 35 (MDM35, O60200); Maintenance of mitochondrial morphology protein 1 (MMM1, P41800); Mitochondrial distribution and morphology protein 10 (MDM10, P18409); Mitochondrial distribution and morphology protein 12 (MDM12, Q92328); Cardiolipin synthase (CMP-forming) (CRD1, Q07560); lipase Cldp1 (CENPK1137D_3078, N1P9W4); transacylase Taz1p (CENPK1137D_1833, N1NWI7)

Metabolites
(2E)-Hexadecenoyl-CoA; 1-MLCL(0:0/12:0/16:0/16:0); 1-palmitoylglycerol 3-phosphate; 2-MLCL(12:0/16:0/16:0/0:0); CDP-DG(12:0/16:0); CDP-DG(16:0/28:1(9Z)); CL(12:0/16:0/16:0/28:1(9Z)); Coenzyme A; Cytidine monophosphate; Cytidine triphosphate; Glycerol 3-phosphate; Glycerone phosphate; Hydrogen Ion; NADP; NADPH; PA(12:0/16:0); PG(16:0/16:0); PGP(16:0/16:0); Palmityl-CoA; Phosphate; Pyrophosphate; Water

References
PMID 8196651, PMID 7961476, PMID 15210723, PMID 7476212, PMID 8789261, PMID 9169874, PMID 11544256, PMID 8196765, PMID 24374639, PMID 7608137, PMID 1332308, PMID 8972579, PMID 8203164

Pathway: Cardiolipin Biosynthesis CL(12:0/16:0/16:0/28:1(9Z)) (SMP0006374, PW007172)